Pathway: Nicotinate and nicotinamide metabolism - Staphylococcus aureus subsp. aureus COL (MRSA)
KEGG pathway sac00760
Organism: Staphylococcus aureus subsp. aureus COL (MRSA) (Prokaryotes > Bacteria > Bacilli > Staphylococcus)
The steps and any description are KEGG's general ones. This genome's genes are matched to them by orthology.
Class: Metabolism > Metabolism of cofactors and vitamins

## Reactions
  Nicotinate D-ribonucleotide <=> Deamino-NAD+. ATP + Nicotinate D-ribonucleotide <=> Diphosphate + Deamino-NAD+ (R03005, EC 2.7.7.18). Catalysed by nicotinate-nucleotide adenylyltransferase: nadD (SACOL1650).
  Deamino-NAD+ => NAD+. ATP + Deamino-NAD+ + Ammonia <=> AMP + Diphosphate + NAD+ (R00189, EC 6.3.1.5). Catalysed by NAD+ synthase: nadE (SACOL1974).
  Nicotinate D-ribonucleotide <=> Nicotinate. Nicotinate D-ribonucleotide + Diphosphate + ADP + Orthophosphate <=> Nicotinate + 5-Phospho-alpha-D-ribose 1-diphosphate + ATP + H2O + H+ (R01724, EC 6.3.4.21). Catalysed by nicotinate phosphoribosyltransferase: SACOL1975.
  Nicotinate D-ribonucleoside <=> Nicotinate. Nicotinate D-ribonucleoside + Orthophosphate <=> Nicotinate + alpha-D-Ribose 1-phosphate + H+ (R02295, EC 2.4.2.1). Catalysed by purine-nucleoside phosphorylase: deoD1 (SACOL0121), deoD2 (SACOL2130).
  Nicotinamide D-ribonucleotide <=> NAD+. ATP + Nicotinamide D-ribonucleotide <=> Diphosphate + NAD+ (R00137, EC 2.7.7.18). Catalysed by nicotinate-nucleotide adenylyltransferase: nadD.
  NAD+ => NADP+. ATP + NAD+ <=> ADP + NADP+ (R00104, EC 2.7.1.23). Catalysed by NAD+ kinase: SACOL1011.
  NAD+ => Nicotinamide. NAD+ + Histone N6-acetyl-L-lysine + H2O <=> Nicotinamide + Histone-L-lysine + O-Acetyl-ADP-ribose + H+ (R10633, EC 2.3.1.286). Catalysed by NAD-dependent protein deacetylase/lipoamidase: SACOL2189.
  NAD+ => Nicotinamide. NAD+ + Protein N6-acetyl-L-lysine + H2O <=> Nicotinamide + Protein lysine + O-Acetyl-ADP-ribose + H+ (R10634, EC 2.3.1.286). Catalysed by NAD-dependent protein deacetylase/lipoamidase: SACOL2189.
  Nicotinamide-beta-riboside <=> Nicotinamide. Nicotinamide-beta-riboside + Orthophosphate <=> Nicotinamide + alpha-D-Ribose 1-phosphate (R02294, EC 2.4.2.1). Catalysed by purine-nucleoside phosphorylase: deoD1, deoD2.
